One subsystem of KBase model GCF_000148645.1, a genome-scale metabolic model of Ferrimonas balearica DSM 9799: 20 reactions and 25 genes.
The model file names no subsystems; reactions are grouped by the subsystem or pathway that their identifiers have in BiGG, VMH, KEGG or MetaCyc, so a group may be only a fragment of its pathway.

1. ATP:oxaloacetate carboxy-lyase (transphosphorylating;phosphoenolpyruvate-forming), EC 4.1.1.49
   ATP + Oxaloacetate → ADP + CO2 + Phosphoenolpyruvate  (cytosol)
   Genes: FBAL_RS01080

2. ATP:pyruvate 2-O-phosphotransferase, EC 2.7.1.40
   ATP + Pyruvate ⇌ ADP + Phosphoenolpyruvate + H+  (cytosol)
   Genes: pyk

3. 2-phospho-D-glycerate hydro-lyase (phosphoenolpyruvate-forming), EC 4.2.1.11
   2-Phospho-D-glycerate ⇌ H2O + Phosphoenolpyruvate  (cytosol)
   Genes: eno

4. 2-Phospho-D-glycerate 2,3-phosphomutase, EC 5.4.2.1, 5.4.2.11, 5.4.2.12
   2-Phospho-D-glycerate ⇌ 3-Phosphoglycerate  (cytosol)
   Genes: gpmM

5. ATP:3-phospho-D-glycerate 1-phosphotransferase, EC 2.7.2.3
   ATP + 3-Phosphoglycerate ⇌ ADP + 1,3-Bisphospho-D-glycerate  (cytosol)
   Genes: FBAL_RS15795

6. D-Glyceraldehyde-3-phosphate:NAD+ oxidoreductase(phosphorylating), EC 1.2.1.12, 1.2.1.59
   NAD + Phosphate + Glyceraldehyde3-phosphate ⇌ NADH + H+ + 1,3-Bisphospho-D-glycerate  (cytosol)
   Genes: FBAL_RS02050 and gap

7. 3-Phospho-D-glyceroyl phosphate phosphohydrolase, EC 3.6.1.7
   H2O + 1,3-Bisphospho-D-glycerate → Phosphate + H+ + 3-Phosphoglycerate  (cytosol)
   Genes: FBAL_RS12825

8. D-Glyceraldehyde-3-phosphate:NADP+ oxidoreductase(phosphorylating), EC 1.2.1.13, 1.2.1.59
   NADPH + H+ + 1,3-Bisphospho-D-glycerate → NADP + Phosphate + Glyceraldehyde3-phosphate  (cytosol)
   Genes: FBAL_RS09965

9. D-glyceraldehyde-3-phosphate aldose-ketose-isomerase, EC 5.3.1.1
   Glyceraldehyde3-phosphate ⇌ Glycerone-phosphate  (cytosol)
   Genes: tpiA

10. Ethanol:NAD+ oxidoreductase, EC 1.1.1.1, 1.1.1.71
   NAD + Ethanol ⇌ NADH + H+ + Acetaldehyde  (cytosol)
   Genes: FBAL_RS07565 and adhE and yiaY

11. Acetaldehyde:NAD+ oxidoreductase, EC 1.2.1.3, 1.2.1.5
   H2O + NAD + Acetaldehyde → NADH + Acetate + 2 H+  (cytosol)
   Genes: exaC and FBAL_RS05890

12. Acetate:CoA ligase (AMP-forming), EC 6.2.1.1
   ATP + CoA + Acetate ⇌ PPi + AMP + Acetyl-CoA + H+  (cytosol)
   Genes: FBAL_RS05165 and acs

13. acetyl-CoA:enzyme N6-(dihydrolipoyl)lysine S-acetyltransferase, EC 2.3.1.12
   Acetyl-CoA + Dihydrolipoamide ⇌ CoA + S-Acetyldihydrolipoamide  (cytosol)
   Genes: aceF

14. 2-(alpha-Hydroxyethyl)thiamine diphosphate:lipoamide, EC 1.2.4.1
   Lipoamide + 2-Hydroxyethyl-ThPP ⇌ TPP + S-Acetyldihydrolipoamide  (cytosol)
   Genes: aceE

15. pyruvate:thiamin diphosphate acetaldehydetransferase (decarboxylating), EC 1.2.4.1, 2.2.1.6, 4.1.1.1
   Pyruvate + TPP + H+ → CO2 + 2-Hydroxyethyl-ThPP  (cytosol)
   Genes: (ilvM and ilvG) or aceE

16. alpha-D-Glucose 1-phosphate 1,6-phosphomutase, EC 5.4.2.2, 5.4.2.5
   Glucose-1-phosphate ⇌ D-glucose-6-phosphate  (cytosol)
   Genes: pgm

17. alpha-D-Glucose 6-phosphate ketol-isomerase, EC 5.1.3.15, 5.3.1.9
   D-glucose-6-phosphate ⇌ beta-D-Glucose 6-phosphate  (cytosol)
   Genes: pgi

18. beta-D-Glucose 6-phosphate ketol-isomerase, EC 5.3.1.9
   beta-D-Glucose 6-phosphate ⇌ D-fructose-6-phosphate  (cytosol)
   Genes: pgi

19. ATP:beta-D-glucose 6-phosphotransferase, EC 2.7.1.1, 2.7.1.2
   ATP + beta-D-Glucose ⇌ ADP + H+ + beta-D-Glucose 6-phosphate  (cytosol)
   Genes: glk

20. D-glucose 1-epimerase, EC 5.1.3.3
   D-Glucose ⇌ beta-D-Glucose  (cytosol)
   Genes: FBAL_RS19640

Genes: FBAL_RS01080, aceE, pyk, FBAL_RS02050, gap, exaC, FBAL_RS05890, pgi, tpiA, aceF, glk, FBAL_RS15795, gpmM, FBAL_RS12825, FBAL_RS07565, adhE, yiaY, ilvM, ilvG, eno, FBAL_RS05165, acs, FBAL_RS09965, pgm, FBAL_RS19640

Subsystem: Glycolysis / Gluconeogenesis